Beta-alanine metabolism in Escherichia coli M718
Subsystem of AGORA2 Escherichia coli M718, a genome-scale metabolic model of Escherichia coli M718, version 2.01. It holds 8 reactions and 17 genes.

1. Aminobutyraldehyde Dehydrogenase, EC 1.2.1.-, 1.2.1.19, 1.2.1.3
   4-Aminobutanal + H2O + NAD+ => 4-Aminobutanoate + 2 H+ + NADH  (cytosol)
   Genes: (WP_001075690.1 or WP_000153502.1 or WP_000115950.1 or WP_001614076.1) or ECJG_RS15610 or (ECJG_RS05290 or WP_000799957.1) or ECJG_RS15720

2. 4-Aminobutyraldehyde:nad[c]+ oxidoreductase, EC 1.2.1.3
   4-Aminobutanal + H2O + NADP+ <=> 4-Aminobutanoate + 2 H+ + NADPH  (cytosol)
   Genes: WP_001614076.1 or WP_001075690.1 or WP_000153502.1 or WP_000115950.1

3. Aspartate 1-Decarboxylase, EC 4.1.1.11, 4.1.1.15
   L-aspartate + H+ => beta-alanine + CO2  (cytosol)
   Genes: 656419.3.297.peg

4. beta-Alanyl-N(pai)-methyl-L-histidine hydrolase
   Anserine + H2O <=> 3-Methylhistidine + beta-alanine  (cytosol)
   Genes: WP_000444583.1

5. N-(D-1-carboxyethyl)-beta-alanine:NAD+ oxidoreductase(beta-alanine-forming)
   beta-Alanopine + H2O + NAD+ <=> beta-alanine + H+ + NADH + Pyruvate  (cytosol)
   Genes: ECJG_RS0124455 or WP_000624375.1

6. N-Acetyl-beta-alanine amidohydrolase
   H2O + N-Acetyl-beta-alanine <=> Acetate + beta-alanine  (cytosol)
   Genes: ECJG_RS20125 or WP_001307408.1 or WP_000271153.1

7. beta-Alanyl-CoA cmmonia-lyase
   beta-Alanyl-CoA <=> H+ + Ammonium + acryloyl-CoA(4-)  (cytosol)
   Genes: ECJG_RS02310 or WP_001230083.1

8. Beta-Aminopropion Aldehyde:NAD+ Oxidoreductase
   beta-Aminopropion aldehyde + H2O + NAD+ => beta-alanine + 2 H+ + NADH  (cytosol)
   Genes: (WP_000115950.1 or WP_001075690.1 or WP_000153502.1 or WP_001614076.1) or ECJG_RS15720

Genes: WP_001075690.1, WP_000153502.1, WP_000115950.1, WP_001614076.1, ECJG_RS15610, ECJG_RS05290, WP_000799957.1, ECJG_RS15720, 656419.3.297.peg, ECJG_RS02310, WP_001230083.1, WP_000444583.1, ECJG_RS0124455, WP_000624375.1, ECJG_RS20125, WP_001307408.1, WP_000271153.1